KBase model GCF_000017545.1: Pantothenate and CoA biosynthesis
Organism: Fervidobacterium nodosum Rt17-B1
12 reactions and 6 genes.
The model file names no subsystems; reactions are grouped by the subsystem or pathway that their identifiers have in BiGG, VMH, KEGG or MetaCyc, so a group may be only a fragment of its pathway.

1. ATP:pantothenate 4'-phosphotransferase, EC 2.7.1.33
   ATP + PAN <=> ADP + H+ + 4-phosphopantothenate  (cytosol)
   Genes: FNOD_RS06110

2. (R)-4'-Phosphopantothenate:L-cysteine ligase, EC 6.3.2.5
   CTP + L-Cysteine + 4-phosphopantothenate => PPi + CMP + 2 H+ + (R)-4'-Phosphopantothenoyl-L-cysteine  (cytosol)
   Genes: FNOD_RS07655

3. N-[(R)-4'-Phosphopantothenoyl]-L-cysteine carboxy-lyase, EC 4.1.1.36
   H+ + (R)-4'-Phosphopantothenoyl-L-cysteine => CO2 + Phosphopantetheine  (cytosol)
   Genes: FNOD_RS07655

4. ATP:pantetheine-4'-phosphate adenylyltransferase, EC 2.7.7.3
   ATP + Phosphopantetheine <=> PPi + Dephospho-CoA  (cytosol)
   Genes: FNOD_RS03450

5. ATP:dephospho-CoA 3'-phosphotransferase, EC 2.7.1.24
   ATP + Dephospho-CoA => ADP + CoA + H+  (cytosol)
   Genes: FNOD_RS04580

6. [Acyl-carrier-protein] 4'-pantetheine-phosphohydrolase, EC 3.1.4.14
   2 H+ + Phosphopantetheine + apo-ACP => H2O + ACP  (cytosol)

7. (R)-4'-Phosphopantothenate:L-cysteine ligase, EC 6.3.2.5, 6.3.2.51
   ATP + L-Cysteine + 4-phosphopantothenate => PPi + AMP + 2 H+ + (R)-4'-Phosphopantothenoyl-L-cysteine  (cytosol)
   Genes: FNOD_RS07655

8. pyruvate:pyruvate acetaldehydetransferase (decarboxylating), EC 2.2.1.6
   2 Pyruvate + H+ => CO2 + ALCTT  (cytosol)

9. 2,3-Dihydroxy-3-methylbutanoate:NADP+ oxidoreductase (isomerizing), EC 1.1.1.86
   NADPH + H+ + ALCTT => NADP + 2,3-Dihydroxy-isovalerate  (cytosol)

10. 2,3-Dihydroxy-3-methylbutanoate hydro-lyase, EC 4.2.1.9
   2,3-Dihydroxy-isovalerate => H2O + 3-Methyl-2-oxobutanoate  (cytosol)
   Genes: FNOD_RS03650

11. 5,10-Methylenetetrahydrofolate:3-methyl-2-oxobutanoate hydroxymethyltransferase, EC 2.1.2.11
   H2O + 3-Methyl-2-oxobutanoate + 5-10-Methylenetetrahydrofolate <=> Tetrahydrofolate + 2-Dehydropantoate  (cytosol)
   Genes: FNOD_RS06370

12. (R)-Pantoate:NADP+ 2-oxidoreductase, EC 1.1.1.169
   NADPH + H+ + 2-Dehydropantoate => NADP + Pantoate  (cytosol)